ixeh674 (xw685813-arch/ecixeh674): Transport
Organism: an organism or community that the file does not name
33 reactions and 55 genes.
The model file names no subsystems; reactions are grouped by the subsystem or pathway that their identifiers have in BiGG, VMH, KEGG or MetaCyc, so a group may be only a fragment of its pathway.

- H2O [cytosol] + ATP [cytosol] + Glycerol-3-phosphate [extracellular space] => ADP [cytosol] + Phosphate [cytosol] + H+ [cytosol] + Glycerol-3-phosphate [cytosol]. ATP phosphohydrolase (glycerol-3-phosphate-importing) (EC 3.6.3.20), encoded by Ethha_0912 or Ethha_0911 or Ethha_2397 or Ethha_0913. MetaNetX MNXR100320.
- H+ [extracellular space] + L-Asparagine [extracellular space] <=> H+ [cytosol] + L-Asparagine [cytosol]. L-asparagine transport in via proton symport, no gene assigned. MetaNetX MNXR96066.
- H+ [extracellular space] + L-Histidine [extracellular space] <=> H+ [cytosol] + L-Histidine [cytosol]. HISt2, no gene assigned. MetaNetX MNXR100645.
- H2O [cytosol] + ATP [cytosol] + K+ [extracellular space] => ADP [cytosol] + Phosphate [cytosol] + H+ [cytosol] + K+ [cytosol]. K(+)-importing ATPase (EC 3.6.3.10, 3.6.3.12), encoded by Ethha_1756 or Ethha_1757 or Ethha_1755. Rhea 22045; MetaNetX MNXR100657.
- H2O [cytosol] + ATP [cytosol] + Maltose [extracellular space] => ADP [cytosol] + Phosphate [cytosol] + H+ [cytosol] + Maltose [cytosol]. Maltose-ABC transport (EC 3.6.3.18, 3.6.3.19), encoded by Ethha_2400 or (Ethha_0561 and Ethha_2399 and Ethha_0753 and Ethha_0902) or (Ethha_0562 and Ethha_0903 and Ethha_0754).
- H2O [cytosol] + ATP [cytosol] + Maltohexaose [extracellular space] => ADP [cytosol] + Phosphate [cytosol] + H+ [cytosol] + Maltohexaose [cytosol]. maltohexaose transport via ABC system (periplasm), encoded by Ethha_2400. MetaNetX MNXR138566.
- Phosphoenolpyruvate [cytosol] + D-Mannose [extracellular space] <=> Pyruvate [cytosol] + D-mannose-6-phosphate [cytosol]. D-mannose transport via PEP:Pyr PTS, encoded by (Ethha_0720 and Ethha_1484) or Ethha_0817 or Ethha_0815 or Ethha_0816 or Ethha_0818. MetaNetX MNXR138580.
- Phosphoenolpyruvate [cytosol] + Sucrose [extracellular space] <=> Pyruvate [cytosol] + 6-Phosphosucrose [cytosol]. sucrose transport via PEP:Pyr PTS, encoded by Ethha_0827 or Ethha_0720 or Ethha_1484. MetaNetX MNXR104643.
- Phosphoenolpyruvate [cytosol] + Salicin [extracellular space] <=> Pyruvate [cytosol] + Salicin-6P [cytosol]. salicin transport via PEP:Pyr PTS, encoded by Ethha_0720 and Ethha_1484. MetaNetX MNXR104266.
- H2O [cytosol] + ATP [cytosol] + Mg [extracellular space] => ADP [cytosol] + Phosphate [cytosol] + H+ [cytosol] + Mg [cytosol]. Mg2+-importing ATPase (EC 3.6.3.2), encoded by Ethha_2178. MetaNetX MNXR101505.
- Mn2+ [extracellular space] + H+ [extracellular space] => Mn2+ [cytosol] + H+ [cytosol]. manganese transport in via proton symport (EC 2.A.55.-.-), encoded by Ethha_2704 and Ethha_1334 and Ethha_0459. MetaNetX MNXR101681.
- H+ [extracellular space] + Riboflavin [extracellular space] <=> H+ [cytosol] + Riboflavin [cytosol]. riboflavin transport in via proton symport, encoded by Ethha_0044. MetaNetX MNXR104030.
- Sulfate [extracellular space] + H+ [extracellular space] => Sulfate [cytosol] + H+ [cytosol]. sulfate transport in via proton symport (EC 2.A.53.-.-), no gene assigned. MetaNetX MNXR104466.
- H2O [cytosol] + ATP [cytosol] + Spermidine [extracellular space] => ADP [cytosol] + Phosphate [cytosol] + H+ [cytosol] + Spermidine [cytosol]. spermidine transport via ABC system (EC 3.6.3.31), encoded by (Ethha_2222 and Ethha_0584) or Ethha_0585 or Ethha_0586 or Ethha_0586. MetaNetX MNXR104494.
- H+ [extracellular space] + Xylose [extracellular space] <=> H+ [cytosol] + Xylose [cytosol]. D-xylose transport in via proton symport, encoded by Ethha_1630. MetaNetX MNXR142141.
- H2O [cytosol] + ATP [cytosol] + Zn2+ [extracellular space] => ADP [cytosol] + Phosphate [cytosol] + Zn2+ [cytosol] + H+ [cytosol]. zinc transport via ABC system (EC 3.A.1.15.-, 7.2.2.s), encoded by Ethha_1717 or Ethha_1431 or Ethha_1716. Rhea 29796; MetaNetX MNXR105281.
- H2O [cytosol] + ATP [cytosol] + Cu2+ [extracellular space] => ADP [cytosol] + Phosphate [cytosol] + Cu2+ [cytosol] + H+ [cytosol]. Copper transport via ABC system, encoded by Ethha_2725 or Ethha_0993 or Ethha_1067 or Ethha_0707 or Ethha_2178. MetaNetX MNXR96952.
- H+ [extracellular space] + Folate [extracellular space] <=> H+ [cytosol] + Folate [cytosol]. folate transport via proton simport, no gene assigned. MetaNetX MNXR99612.
- H2O [cytosol] + ATP [cytosol] + Heme [extracellular space] <=> ADP [cytosol] + Phosphate [cytosol] + Heme [cytosol] + H+ [cytosol]. Heme transport via ABC system, no gene assigned. MetaNetX MNXR142131.
- H2O [cytosol] + ATP [cytosol] + L-Methionine S-oxide [extracellular space] => ADP [cytosol] + Phosphate [cytosol] + H+ [cytosol] + L-Methionine S-oxide [cytosol]. L-methionine S-oxide transport via ABC system, encoded by Ethha_1727 and Ethha_1730. MetaNetX MNXR101482.
- H2O [cytosol] + ATP [cytosol] + L-methionine R-oxide [extracellular space] => ADP [cytosol] + Phosphate [cytosol] + H+ [cytosol] + L-methionine R-oxide [cytosol]. L-methionine R-oxide transport via ABC system, encoded by Ethha_1727 and Ethha_1730. MetaNetX MNXR101487.
- H2O [cytosol] + ATP [cytosol] + Chitobiose [extracellular space] => ADP [cytosol] + Phosphate [cytosol] + H+ [cytosol] + Chitobiose [cytosol]. ATP phosphohydrolase (disaccharide-importing) (EC 3.6.3.18), encoded by Ethha_0205.
- Pyridoxal [extracellular space] <=> Pyridoxal [cytosol]. Pyridoxal transport, no gene assigned. MetaNetX MNXR103370.
- H2O [cytosol] + ATP [cytosol] + Urea [extracellular space] => ADP [cytosol] + Phosphate [cytosol] + H+ [cytosol] + Urea [cytosol]. Urea-ABC transport, encoded by Ethha_2337 or Ethha_2334 or Ethha_2333 or Ethha_2335 or Ethha_2336. MetaNetX MNXR105155.
- H2O [cytosol] + ATP [cytosol] + Vitamin B12 [extracellular space] => ADP [cytosol] + Phosphate [cytosol] + H+ [cytosol] + Vitamin B12 [cytosol]. Vitamin ABC transport, encoded by Ethha_2307 and Ethha_0990 and Ethha_1003 and Ethha_0848 and Ethha_0997. MetaNetX MNXR125940.
- H2O [cytosol] + ATP [cytosol] + BIOT [extracellular space] => ADP [cytosol] + Phosphate [cytosol] + H+ [cytosol] + BIOT [cytosol]. Biotin ABC transporter, encoded by Ethha_1380 and Ethha_0658. MetaNetX MNXR134811.
- H2O [cytosol] + ATP [cytosol] + Pb [cytosol] => ADP [cytosol] + Phosphate [cytosol] + H+ [cytosol] + Pb [extracellular space]. Lead (Pb+2) ABC transporter, encoded by Ethha_2725 or Ethha_0993 or Ethha_1067 or Ethha_0707 or Ethha_2178. MetaNetX MNXR136339.
- PPi [cytosol] + H+ [cytosol] => PPi [extracellular space] + H+ [extracellular space]. phosphate ABC transporter permease protein, encoded by Ethha_0026. MetaNetX MNXR136581.
- S-Ribosylhomocysteine [cytosol] => S-Ribosylhomocysteine [extracellular space]. S-Adenosyl-L-homocysteine transporter, no gene assigned. MetaNetX MNXR137712.
- H2O [cytosol] + ATP [cytosol] + Melibiose [extracellular space] => ADP [cytosol] + Phosphate [cytosol] + H+ [cytosol] + Melibiose [cytosol]. ATP phosphohydrolase (disaccharide-importing) (EC 3.6.3.18), no gene assigned.
- H2O [cytosol] + ATP [cytosol] + Melitose [extracellular space] => ADP [cytosol] + Phosphate [cytosol] + H+ [cytosol] + Melitose [cytosol]. ATP phosphohydrolase (disaccharide-importing) (EC 3.6.3.18), no gene assigned.
- H2O [cytosol] + ATP [cytosol] + LACT [extracellular space] => ADP [cytosol] + Phosphate [cytosol] + H+ [cytosol] + LACT [cytosol]. Lactose transport out via ABC system (EC 3.6.3.18), no gene assigned.
- H2O [cytosol] + ATP [cytosol] + Galactose [extracellular space] => ADP [cytosol] + Phosphate [cytosol] + H+ [cytosol] + Galactose [cytosol]. D-Galactose ABC transport, no gene assigned.